One subsystem of Pseudomonas_SEED_model (gregmedlock/psy_recon), a genome-scale metabolic model of an organism or community that the file does not name: 14 reactions and 10 genes.
The model file names no subsystems; reactions are grouped by the subsystem or pathway that their identifiers have in BiGG, VMH, KEGG or MetaCyc, so a group may be only a fragment of its pathway.

reaction | equation | compartment | EC | gene rule | PMID
3 O alpha D Galactosyl 1D myo inositol galactohydrolase | H2O + Galactinol <-> Galactose + L-Inositol | cytosol_0 | 3.2.1.22 | AAO54419.1 | -
Epimelibiose galactohydrolase | H2O + Epimelibiose <-> Galactose + D-Mannose | cytosol_0 | 3.2.1.22 | AAO54419.1 | -
melibiose galactohydrolase | H2O + Melibiose <-> D-Glucose + Galactose | cytosol_0 | 3.2.1.22 | AAO54419.1 | -
Galactosylglycerol galactohydrolase | H2O + Galactosylglycerol <-> Glycerol + Galactose | cytosol_0 | 3.2.1.22 | AAO54419.1 | -
Melibiitol galactohydrolase | H2O + Melibiitol <-> Galactose + Sorbitol | cytosol_0 | 3.2.1.22 | AAO54419.1 | -
ATP:D-tagatose-6-phosphate 1-phosphotransferase | ATP + D-Tagatose 6-phosphate <-> ADP + H+ + D-Tagatose 1,6-biphosphate | cytosol_0 | 2.7.1.11, 2.7.1.144, 2.7.1.56 | unknown gene and AAO54489.1 | -
D-Galactonate hydro-lyase | D-Galactonate -> H2O + 2-Dehydro-3-deoxy-D-galactonate | cytosol_0 | 4.2.1.6 | AAO55696.1 or AAO55696.1 | -
ATP:2-dehydro-3-deoxy-galactonokinase | ATP + 2-Dehydro-3-deoxy-D-galactonate <-> ADP + H+ + 2-Dehydro-3-deoxy-D-galactonate 6-phosphate | cytosol_0 | 2.7.1.178, 2.7.1.58 | AAO55694.1 | -
2 dehydro 3 deoxy D galactonate 6 phosphate D glyceraldehyde 3 phosphate lyase pyruvate forming | 2-Dehydro-3-deoxy-D-galactonate 6-phosphate <-> Pyruvate + Glyceraldehyde3-phosphate | cytosol_0 | 4.1.2.21, 4.1.2.55 | AAO55695.1 or AAO54084.1 | -
UDPglucose 4-epimerase | UDP-glucose <-> UDP-galactose | cytosol_0 | 5.1.3.2 | AAO54220.1 or AAO55274.1 or AAO56393.1 | -
UDP-D-galactopyranose furanomutase | UDP-galactose <-> UDP-D-galacto-1,4-furanose | cytosol_0 | 5.4.99.9 | AAO56391.1 | -
a-galactosidase (stachyose) | H2O + Stachyose -> Galactose + Melitose | cytosol_0 | 3.2.1.22 | AAO54419.1 | -
Raffinose galactohydrolase | H2O + Melitose -> Sucrose + Galactose | cytosol_0 | 3.2.1.22 | AAO54419.1 | -
rxn03838 | H2O + Manninotriose -> Galactose + Melibiose | cytosol_0 | 3.2.1.22 | AAO54419.1 | -

Genes: AAO54419.1, AAO54489.1, AAO55696.1, AAO54220.1, AAO55274.1, AAO56393.1, AAO55694.1, AAO56391.1, AAO55695.1, AAO54084.1

Subsystem: Galactose metabolism